Selenocompound metabolism - Corynebacterium sp. ATCC 6931
KEGG pathway coa00450
Organism: Corynebacterium sp. ATCC 6931 (Prokaryotes > Bacteria > Actinomycetota > Corynebacterium)
Projected from a reference pathway through KEGG orthologs, so not all of it need apply to this organism.
Class: Metabolism > Metabolism of other amino acids

Reactions
L-Selenocysteine => L-Alanine + Hydrogen selenide. L-Selenocysteine + Reduced acceptor <=> Hydrogen selenide + L-Alanine + Acceptor (R03599, EC 4.4.1.16). Catalysed by cysteine desulfurase / selenocysteine lyase: sufS (DR71_15).
Selenate => Adenylyl selenate. ATP + Selenate <=> Diphosphate + Adenylyl selenate (R04929, EC 2.7.7.4). Catalysed by sulfate adenylyltransferase subunit 1: cysN (DR71_848); sulfate adenylyltransferase subunit 2: cysD (DR71_849).
L-Selenocystathionine => Selenohomocysteine. L-Selenocystathionine + H2O <=> Selenohomocysteine + Ammonia + Pyruvate (R04941, EC 4.4.1.13). Catalysed by cysteine-S-conjugate beta-lyase: aecD (DR71_440).
Selenohomocysteine => L-Selenomethionine. Selenohomocysteine + 5-Methyltetrahydropteroyltri-L-glutamate <=> L-Selenomethionine + Tetrahydropteroyltri-L-glutamate (R09365, EC 2.1.1.13, 2.1.1.14). Catalysed by 5-methyltetrahydrofolate--homocysteine methyltransferase: metH (DR71_52); 5-methyltetrahydropteroyltriglutamate--homocysteine methyltransferase: metE (DR71_815).
L-Selenomethionine => Selenomethionyl-tRNA(Met). ATP + L-Selenomethionine + tRNA(Met) <=> AMP + Diphosphate + Selenomethionyl-tRNA(Met) (R04773, EC 6.1.1.10). Catalysed by methionyl-tRNA synthetase: metG (DR71_586).
Selenite => Hydrogen selenide. Hydrogen selenide + 3 NADP+ + 3 H2O <=> Selenite + 3 NADPH + 5 H+ (R03596, EC 1.8.1.9). Catalysed by thioredoxin reductase (NADPH): trxB (DR71_1056).
Methylselenic acid => Methaneselenol. 2 NADPH + 2 H+ + Methylselenic acid <=> 2 NADP+ + 2 H2O + Methaneselenol (R09372, EC 1.8.1.9). Catalysed by thioredoxin reductase (NADPH): trxB.
